# Ubiquinone and other terpenoid-quinone biosynthesis - Francisella tularensis subsp. mediasiatica FSC147
KEGG pathway ftm00130
Organism: Francisella tularensis subsp. mediasiatica FSC147 (Prokaryotes > Bacteria > other Gammaproteobacteria > Francisella)
Derived from the reference map by orthology, which does not show that the pathway is active here.
Class: Metabolism > Metabolism of cofactors and vitamins

## Ubiquinone biosynthesis, prokaryotes, chorismate (+ polyprenyl-PP) => ubiquinol (module M00117, partly present)
1. Chorismate <=> 4-Hydroxybenzoate. 4-Hydroxybenzoate + Pyruvate <=> Chorismate (R01302, EC 4.1.3.40). Catalysed by chorismate lyase: ubiC (FTM_0449).
2. 4-Hydroxybenzoate + all-trans-Polyprenyl diphosphate => 4-Hydroxy-3-polyprenylbenzoate. all-trans-Polyprenyl diphosphate + 4-Hydroxybenzoate <=> 4-Hydroxy-3-polyprenylbenzoate + Diphosphate (R05000, EC 2.5.1.39). Catalysed by 4-hydroxybenzoate polyprenyltransferase: ubiA (FTM_0448).
3. 4-Hydroxy-3-polyprenylbenzoate => 2-Polyprenylphenol. Reaction R04985. No gene is listed for this step.
4. 2-Polyprenylphenol => 2-Polyprenyl-6-hydroxyphenol. 2-Polyprenylphenol + NADPH + H+ + Oxygen <=> 2-Polyprenyl-6-hydroxyphenol + NADP+ + H2O (R08768, EC 1.14.13.240). Catalysed by 2-polyprenylphenol 6-hydroxylase: FTM_0726.
5. 2-Polyprenyl-6-hydroxyphenol => 2-Polyprenyl-6-methoxyphenol. 2-Polyprenyl-6-hydroxyphenol + S-Adenosyl-L-methionine <=> 2-Polyprenyl-6-methoxyphenol + S-Adenosyl-L-homocysteine (R08769, EC 2.1.1.222). Catalysed by 2-polyprenyl-6-hydroxyphenyl methylase / 3-demethylubiquinone-9 3-methyltransferase: ubiG (FTM_0272).
6. 2-Polyprenyl-6-methoxyphenol => 2-Methoxy-6-all-trans-polyprenyl-1,4-benzoquinol. 2-Polyprenyl-6-methoxyphenol + Oxygen <=> 2-Methoxy-6-all-trans-polyprenyl-1,4-benzoquinol + H2O (R12658, EC 1.14.13.-). Catalysed by 2-octaprenyl-6-methoxyphenol hydroxylase: ubiH (FTM_0725).
7. 2-Methoxy-6-all-trans-polyprenyl-1,4-benzoquinol => 5-Methoxy-2-methyl-3-(all-trans-polyprenyl)benzene-1,4-diol. S-Adenosyl-L-methionine + 2-Methoxy-6-all-trans-polyprenyl-1,4-benzoquinol <=> S-Adenosyl-L-homocysteine + 5-Methoxy-2-methyl-3-(all-trans-polyprenyl)benzene-1,4-diol (R09737, EC 2.1.1.201). Catalysed by demethylmenaquinone methyltransferase / 2-methoxy-6-polyprenyl-1,4-benzoquinol methylase: ubiE (FTM_0519).
8. 5-Methoxy-2-methyl-3-(all-trans-polyprenyl)benzene-1,4-diol => 3-Demethylubiquinol. 5-Methoxy-2-methyl-3-(all-trans-polyprenyl)benzene-1,4-diol + Reduced acceptor + Oxygen <=> 3-Demethylubiquinol + Acceptor + H2O (R12067, EC 1.14.99.60). Catalysed by 3-demethoxyubiquinol 3-hydroxylase: FTM_1147.
9. 3-Demethylubiquinol => Ubiquinol. S-Adenosyl-L-methionine + 3-Demethylubiquinol <=> S-Adenosyl-L-homocysteine + Ubiquinol (R12657, EC 2.1.1.64). Catalysed by 2-polyprenyl-6-hydroxyphenyl methylase / 3-demethylubiquinone-9 3-methyltransferase: ubiG.

## Further reactions
Demethylmenaquinol => Menaquinol. Demethylmenaquinol + S-Adenosyl-L-methionine <=> Menaquinol + S-Adenosyl-L-homocysteine (R09736, EC 2.1.1.163). Catalysed by demethylmenaquinone methyltransferase / 2-methoxy-6-polyprenyl-1,4-benzoquinol methylase: ubiE.
6-Amino-6-deoxyfutalosine => Dehypoxanthine futalosine. 6-Amino-6-deoxyfutalosine + H2O <=> Dehypoxanthine futalosine + Adenine (R10668, EC 3.2.2.30). Catalysed by adenosylhomocysteine/aminodeoxyfutalosine nucleosidase: mtn (FTM_0552).
Phylloquinone => Phylloquinol. Phylloquinone + NADH + H+ <=> Phylloquinol + NAD+ (R03816, EC 1.6.5.2). Catalysed by NAD(P)H dehydrogenase (quinone): wrbA (FTM_1631).
Links 2-Polyprenyl-3-methyl-6-methoxy-1,4-benzoquinone and 2-Polyprenyl-3-methyl-5-hydroxy-6-methoxy-1,4-benzoquinone. 2-Polyprenyl-3-methyl-6-methoxy-1,4-benzoquinone + Reduced acceptor + Oxygen <=> 2-Polyprenyl-3-methyl-5-hydroxy-6-methoxy-1,4-benzoquinone + Acceptor + H2O (R08775, EC 1.14.13.-). Catalysed by 3-demethoxyubiquinol 3-hydroxylase: FTM_1147.
Menaquinone => Menaquinol. Menaquinone + H+ + NADH <=> Menaquinol + NAD+ (R02964, EC 1.6.5.2). Catalysed by NAD(P)H dehydrogenase (quinone): wrbA.
2-Polyprenyl-6-methoxyphenol + Oxygen <=> 2-Polyprenyl-6-methoxy-1,4-benzoquinone + H2O (R08773, EC 1.14.13.-). Catalysed by 2-octaprenyl-6-methoxyphenol hydroxylase: ubiH.
2-Polyprenyl-6-methoxy-1,4-benzoquinone + S-Adenosyl-L-methionine <=> 2-Polyprenyl-3-methyl-6-methoxy-1,4-benzoquinone + S-Adenosyl-L-homocysteine (R08774). Catalysed by demethylmenaquinone methyltransferase / 2-methoxy-6-polyprenyl-1,4-benzoquinol methylase: ubiE.
